One subsystem of KBase model GCF_002073715.2, a genome-scale metabolic model of Neisseria mucosa: 11 reactions and 10 genes.
The model file names no subsystems; reactions are grouped by the subsystem or pathway that their identifiers have in BiGG, VMH, KEGG or MetaCyc, so a group may be only a fragment of its pathway.

1. (S)-malate:NAD+ oxidoreductase, EC 1.1.1.299, 1.1.1.37
   NAD + L-Malate <-> NADH + Oxaloacetate + H+  (cytosol)
   Genes: A6J88_RS25675

2. acetyl-CoA:oxaloacetate C-acetyltransferase (thioester-hydrolysing), EC 2.3.3.1, 2.3.3.16, 2.3.3.3
   H2O + Acetyl-CoA + Oxaloacetate -> CoA + H+ + Citrate  (cytosol)
   Genes: A6J88_RS26845

3. citrate hydro-lyase (cis-aconitate-forming), EC 4.2.1.3, 4.2.1.4
   Citrate <-> H2O + cis-Aconitate  (cytosol)
   Genes: A6J88_RS21015 or A6J88_RS21015

4. isocitrate hydro-lyase (cis-aconitate-forming), EC 4.2.1.3
   Isocitrate <-> H2O + cis-Aconitate  (cytosol)
   Genes: A6J88_RS21015 or A6J88_RS21015

5. Succinate:CoA ligase (ADP-forming), EC 6.2.1.5
   ATP + CoA + Succinate <-> ADP + Phosphate + Succinyl-CoA  (cytosol)
   Genes: A6J88_RS26810 and A6J88_RS26815

6. succinyl-CoA:enzyme N6-(dihydrolipoyl)lysine S-succinyltransferase, EC 2.3.1.61
   Succinyl-CoA + Dihydrolipoamide <-> CoA + S-Succinyldihydrolipoamide  (cytosol)
   Genes: A6J88_RS26835

7. 3-Carboxy-1-hydroxypropyl-ThPP:lipoamde, EC 1.2.4.2
   Lipoamide + 3-Carboxy-1-hydroxypropyl-ThPP <-> TPP + S-Succinyldihydrolipoamide  (cytosol)
   Genes: A6J88_RS26840

8. 2-Oxoglutarate:Thiamin diphosphate 2-oxidoreductase(decarboxylating, EC 1.2.4.2
   2-Oxoglutarate + TPP + H+ -> CO2 + 3-Carboxy-1-hydroxypropyl-ThPP  (cytosol)
   Genes: A6J88_RS26840

9. (S)-malate hydro-lyase (fumarate-forming), EC 4.2.1.2
   L-Malate <-> H2O + Fumarate  (cytosol)
   Genes: A6J88_RS27960 or A6J88_RS21745

10. Isocitrate:NADP+ oxidoreductase (decarboxylating), EC 1.1.1.42
   NADP + Isocitrate <-> NADPH + H+ + Oxalosuccinate  (cytosol)
   Genes: A6J88_RS20795

11. oxalosuccinate carboxy-lyase (2-oxoglutarate-forming), EC 1.1.1.42, 4.1.1.-
   H+ + Oxalosuccinate -> CO2 + 2-Oxoglutarate  (cytosol)
   Genes: A6J88_RS20795

Subsystem: Citrate cycle (TCA cycle)